Path2Models BMID000000142630: Nicotinate and nicotinamide metabolism
Organism: Bacillus subtilis subsp. natto (strain BEST195)
14 reactions and 10 genes.
The model assigns no subsystems; reactions are grouped by the KEGG pathway of their KEGG reaction, so a group may be only a fragment of its pathway. Arrows are two-way because the pipeline did not curate directions.

1. L-aspartate:oxygen oxidoreductase, EC 1.4.3.16
   H(+) + hydrogen peroxide + Iminoaspartate ⇌ dioxygen + L-aspartate(1-)  (intracellular)
   Genes: BSNT_04048

2. L-aspartate:NADP+ oxidoreductase (deaminating), EC 1.4.1.21
   H(+) + H(+) + Iminoaspartate + NADPH ⇌ L-aspartate(1-) + NADP(+)  (intracellular)
   Genes: BSNT_04048

3. L-aspartate:NAD+ oxidoreductase (deaminating), EC 1.4.1.21
   H(+) + H(+) + NADH(2-) + Iminoaspartate ⇌ L-aspartate(1-) + NAD(+)  (intracellular)
   Genes: BSNT_04048

4. deamido-NAD+:ammonia ligase (AMP-forming), EC 6.3.1.5, 6.3.5.1
   H(+) + diphosphate(3-) + AMP + NAD(+) ⇌ NH4(+) + ATP + deamido-NAD(2-)  (intracellular)
   Genes: BSNT_00555

5. ATP:nicotinamide-nucleotide adenylyltransferase, EC 2.7.7.1, 2.7.7.18
   H(+) + nicotinate beta-D-ribonucleotide + ATP ⇌ diphosphate(3-) + deamido-NAD(2-)  (intracellular)
   Genes: BSNT_03816

6. Deamido-NAD+:L-glutamine amido-ligase (AMP-forming), EC 6.3.1.5, 6.3.5.1
   H2O + ATP + deamido-NAD(2-) + L-glutamine zwitterion ⇌ H(+) + diphosphate(3-) + AMP + NAD(+) + L-glutamate  (intracellular)
   Genes: BSNT_00555

7. ATP:nicotinamide-nucleotide adenylyltransferase, EC 2.7.7.1, 2.7.7.18
   H(+) + ATP + beta-nicotinamide D-ribonucleotide ⇌ diphosphate(3-) + NAD(+)  (intracellular)
   Genes: BSNT_03816

8. ATP:NAD+ 2'-phosphotransferase, EC 2.7.1.23
   H(+) + NADP(+) + ADP ⇌ ATP + NAD(+)  (intracellular)
   Genes: BSNT_01942 or BSNT_04302

9. NADPH:NAD+ oxidoreductase, EC 1.6.1.1, 1.6.1.2
   NADPH + NAD(+) ⇌ NADH(2-) + NADP(+)  (intracellular)
   Genes: BSNT_01942 or BSNT_04302

10. Nicotinate-nucleotide:pyrophosphate phosphoribosyltransferase (carboxylating), EC 2.4.2.19
   2 H(+) + 5-phosphoribosyl diphosphate + quinolinate(2-) ⇌ diphosphate(3-) + CO(2) + nicotinate beta-D-ribonucleotide  (intracellular)
   Genes: BSNT_04046

11. Nicotinate D-ribonucleotide:diphosphate phosphoribosyltransferase, EC 2.4.2.11
   H(+) + nicotinate + 5-phosphoribosyl diphosphate ⇌ diphosphate(3-) + nicotinate beta-D-ribonucleotide  (intracellular)
   Genes: BSNT_04671

12. glycerone phosphate:iminosuccinate alkyltransferase (cyclizing), EC 2.5.1.72
   Iminoaspartate + glycerone phosphate ⇌ 2 H2O + quinolinate(2-) + phosphate  (intracellular)
   Genes: BSNT_04045

13. Nicotinate D-ribonucleoside:orthophosphate ribosyltransferase, EC 2.4.2.1
   H(+) + nicotinate + alpha-D-ribose 1-phosphate(2-) ⇌ beta-D-ribosylnicotinate + phosphate  (intracellular)
   Genes: BSNT_03200 or BSNT_03494

14. N-Ribosylnicotinamide:orthophosphate ribosyltransferase, EC 2.4.2.1
   H(+) + nicotinamide + alpha-D-ribose 1-phosphate(2-) ⇌ beta-nicotinamide D-riboside + phosphate  (intracellular)
   Genes: BSNT_03200 or BSNT_03494